One subsystem of MacPyrAA_SEED_model (natJimenez/eukaryo_methods), a genome-scale metabolic model of an organism or community that the file does not name: 25 reactions and 32 genes.
The model file names no subsystems; reactions are grouped by the subsystem or pathway that their identifiers have in BiGG, VMH, KEGG or MetaCyc, so a group may be only a fragment of its pathway.

1. Acetyl-CoA:carbon-dioxide ligase (ADP-forming), EC 6.4.1.2
   ATP + Acetyl-CoA + H2CO3 ⇌ ADP + Phosphate + H+ + Malonyl-CoA  (cytosol_0)
   Genes: (8871006.g12231.t1 or 8871043.g12268.t1 or 8868506.g11337.t1 or 8775769.MIX26822_1367_39 or 9447625.fgenesh2_kg.6__5050__TRINITY_DN67860_c1_g2_i1 or 9811467.estExt_fgenesh2_pm.C_contig_380024 or 8859905.g14237.t1 or 9600498.fgenesh2_kg.18__6242__TRINITY_DN66723_c0_g1_i2 or 1193900.estExt_Genewise1.C_10_t20254 or 4998025.gm4.51047_g) or (9447625.fgenesh2_kg.6__5050__TRINITY_DN67860_c1_g2_i1 or 9811467.estExt_fgenesh2_pm.C_contig_380024 or 8868506.g11337.t1 or 8775769.MIX26822_1367_39 or 9600498.fgenesh2_kg.18__6242__TRINITY_DN66723_c0_g1_i2 or 4998025.gm4.51047_g or 1193900.estExt_Genewise1.C_10_t20254 or 8859905.g14237.t1 or 8871043.g12268.t1 or 8871006.g12231.t1) or (8871043.g12268.t1 or 8871006.g12231.t1 or 9811467.estExt_fgenesh2_pm.C_contig_380024 or 9447625.fgenesh2_kg.6__5050__TRINITY_DN67860_c1_g2_i1 or 8775769.MIX26822_1367_39 or 8868506.g11337.t1 or 1193900.estExt_Genewise1.C_10_t20254 or 4998025.gm4.51047_g or 9600498.fgenesh2_kg.18__6242__TRINITY_DN66723_c0_g1_i2 or 8859905.g14237.t1)

2. Acetyl-CoA:carbon-dioxide ligase (ADP-forming), EC 6.4.1.2
   ATP + Acetyl-CoA + H2CO3 ⇌ ADP + Phosphate + H+ + Malonyl-CoA  (stroma_0)
   Genes: (9600498.fgenesh2_kg.18__6242__TRINITY_DN66723_c0_g1_i2 or 1193900.estExt_Genewise1.C_10_t20254 or 4998025.gm4.51047_g or 8859905.g14237.t1 or 9447625.fgenesh2_kg.6__5050__TRINITY_DN67860_c1_g2_i1 or 9811467.estExt_fgenesh2_pm.C_contig_380024 or 8868506.g11337.t1 or 8775769.MIX26822_1367_39 or 8871043.g12268.t1 or 8871006.g12231.t1) or (8775769.MIX26822_1367_39 or 8868506.g11337.t1 or 9811467.estExt_fgenesh2_pm.C_contig_380024 or 9447625.fgenesh2_kg.6__5050__TRINITY_DN67860_c1_g2_i1 or 8859905.g14237.t1 or 4998025.gm4.51047_g or 1193900.estExt_Genewise1.C_10_t20254 or 9600498.fgenesh2_kg.18__6242__TRINITY_DN66723_c0_g1_i2 or 8871006.g12231.t1 or 8871043.g12268.t1) or 9807071.estExt_fgenesh2_pm.C_70095 or (8871043.g12268.t1 or 8871006.g12231.t1 or 9811467.estExt_fgenesh2_pm.C_contig_380024 or 9447625.fgenesh2_kg.6__5050__TRINITY_DN67860_c1_g2_i1 or 8775769.MIX26822_1367_39 or 8868506.g11337.t1 or 4998025.gm4.51047_g or 1193900.estExt_Genewise1.C_10_t20254 or 9600498.fgenesh2_kg.18__6242__TRINITY_DN66723_c0_g1_i2 or 8859905.g14237.t1)

3. Malonyl CoA acyl carrier protein S malonyltransferase d0, EC 2.3.1.39, 2.3.1.85, 2.3.1.86
   H+ + Malonyl-CoA + ACP ⇌ CoA + Malonyl-acyl-carrierprotein-  (stroma_0)
   Genes: 9513255.fgenesh2_kg.11__164__Contig9909

4. Octanoyl acyl carrier protein malonyl acyl carrier protein C acyltransferase decarboxylating d0, EC 2.3.1.179, 2.3.1.180, 2.3.1.41
   Octanoyl-ACP + Malonyl-acyl-carrierprotein- → CO2 + 3-oxodecanoyl-acp + ACP  (stroma_0)
   Genes: 9810672.estExt_fgenesh2_pm.C_280214 or 9746264.fgenesh2_kg.34__3871__TRINITY_DN3240_c0_g1_i1 or 9819297.estExt_fgenesh2_pg.C_140228 or 8871306.g17093.t1

5. (3R)-3-Hydroxydecanoyl-[acyl-carrier-protein]:NADP+ oxidoreductase, EC 1.1.1.100, 2.3.1.85, 2.3.1.86
   NADPH + H+ + 3-oxodecanoyl-acp → NADP + (R)-3-Hydroxydecanoyl-[acyl-carrier protein]  (stroma_0)
   Genes: 9389365.fgenesh2_kg.3__1269__TRINITY_DN33180_c0_g1_i4 or 8863059.g342.t1

6. dodecanoyl acyl carrier protein malonyl acyl carrier protein C acyltransferase decarboxylating d0, EC 2.3.1.179, 2.3.1.180, 2.3.1.41
   Dodecanoyl-ACP + Malonyl-acyl-carrierprotein- → CO2 + 3-oxotetradecanoyl-acp + ACP  (stroma_0)
   Genes: 9810672.estExt_fgenesh2_pm.C_280214 or 9746264.fgenesh2_kg.34__3871__TRINITY_DN3240_c0_g1_i1 or 8871306.g17093.t1 or 9819297.estExt_fgenesh2_pg.C_140228

7. 3R 3 Hydroxytetradecanoyl acyl carrier protein NADP plus oxidoreductase d0, EC 1.1.1.100, 2.3.1.85, 2.3.1.86
   NADP + HMA ⇌ NADPH + 3-oxotetradecanoyl-acp  (stroma_0)
   Genes: 9389365.fgenesh2_kg.3__1269__TRINITY_DN33180_c0_g1_i4 or 8863059.g342.t1

8. butyryl acyl carrier protein malonyl acyl carrier protein C acyltransferase decarboxylating d0, EC 2.3.1.179, 2.3.1.180, 2.3.1.41
   Butyryl-ACP + Malonyl-acyl-carrierprotein- → CO2 + 3-Oxohexanoyl-[acp] + ACP  (stroma_0)
   Genes: 9746264.fgenesh2_kg.34__3871__TRINITY_DN3240_c0_g1_i1 or 9810672.estExt_fgenesh2_pm.C_280214 or 8871306.g17093.t1 or 9819297.estExt_fgenesh2_pg.C_140228

9. (3R)-3-Hydroxyhexanoyl-[acyl-carrier-protein]:NADP+ oxidoreductase, EC 1.1.1.100, 2.3.1.85, 2.3.1.86
   NADP + D-3-Hydroxyhexanoyl-[acp] ⇌ NADPH + 3-Oxohexanoyl-[acp]  (stroma_0)
   Genes: 9389365.fgenesh2_kg.3__1269__TRINITY_DN33180_c0_g1_i4 or 8863059.g342.t1

10. Decanoyl acyl carrier protein malonyl acyl carrier protein C acyltransferase decarboxylating d0, EC 2.3.1.179, 2.3.1.180, 2.3.1.41
   Decanoyl-ACP + Malonyl-acyl-carrierprotein- → CO2 + 3-oxododecanoyl-acp + ACP  (stroma_0)
   Genes: 9819297.estExt_fgenesh2_pg.C_140228 or 8871306.g17093.t1 or 9810672.estExt_fgenesh2_pm.C_280214 or 9746264.fgenesh2_kg.34__3871__TRINITY_DN3240_c0_g1_i1

11. (3R)-3-Hydroxydodecanoyl-[acyl-carrier-protein]:NADP+ oxidoreductase, EC 1.1.1.100, 2.3.1.85, 2.3.1.86
   NADP + D-3-Hydroxydodecanoyl-[acp] ⇌ NADPH + 3-oxododecanoyl-acp  (stroma_0)
   Genes: 9389365.fgenesh2_kg.3__1269__TRINITY_DN33180_c0_g1_i4 or 8863059.g342.t1

12. hexanoyl acyl carrier protein malonyl acyl carrier protein C acyltransferase decarboxylating d0, EC 2.3.1.179, 2.3.1.180, 2.3.1.41
   H+ + Hexanoyl-ACP + Malonyl-acyl-carrierprotein- → CO2 + 3-oxooctanoyl-acp + ACP  (stroma_0)
   Genes: 9819297.estExt_fgenesh2_pg.C_140228 or 8871306.g17093.t1 or 9746264.fgenesh2_kg.34__3871__TRINITY_DN3240_c0_g1_i1 or 9810672.estExt_fgenesh2_pm.C_280214

13. FabH_d0, EC 2.3.1.180
   Acetyl-CoA + Malonyl-acyl-carrierprotein- → CoA + CO2 + Acetoacetyl-ACP  (stroma_0)
   Genes: 9398659.fgenesh2_kg.3__10563__TRINITY_DN1106_c0_g1_i1 or 5047354.estExt_Genemark4.C_12_t20070

14. Palmitate:CoA ligase (AMP-forming), EC 6.2.1.3
   ATP + CoA + Palmitate → PPi + AMP + H+ + Palmitoyl-CoA  (stroma_0)
   Genes: 9686947.fgenesh2_kg.27__3119__TRINITY_DN61733_c0_g1_i29 or 9810170.estExt_fgenesh2_pm.C_260153 or 9812995.estExt_fgenesh2_pg.C_2_t10285 or 8871133.g12358.t1 or 9811096.estExt_fgenesh2_pm.C_330052 or 9697880.fgenesh2_kg.28__2305__TRINITY_DN4802_c0_g1_i2 or 9700923.fgenesh2_kg.28__5348__TRINITY_DN2177_c0_g1_i1

15. Palmitate:CoA ligase (AMP-forming), EC 6.2.1.3
   ATP + CoA + Palmitate → PPi + AMP + H+ + Palmitoyl-CoA  (endoplasmic_Reticulum_0)
   Genes: 9697880.fgenesh2_kg.28__2305__TRINITY_DN4802_c0_g1_i2 or 9700923.fgenesh2_kg.28__5348__TRINITY_DN2177_c0_g1_i1 or 9811096.estExt_fgenesh2_pm.C_330052 or 9812995.estExt_fgenesh2_pg.C_2_t10285 or 8871133.g12358.t1 or 9810170.estExt_fgenesh2_pm.C_260153 or 9686947.fgenesh2_kg.27__3119__TRINITY_DN61733_c0_g1_i29

16. Palmitate:CoA ligase (AMP-forming), EC 6.2.1.3
   ATP + CoA + Palmitate → PPi + AMP + H+ + Palmitoyl-CoA  (peroxisome_0)
   Genes: 9686947.fgenesh2_kg.27__3119__TRINITY_DN61733_c0_g1_i29 or 9810170.estExt_fgenesh2_pm.C_260153 or 9812995.estExt_fgenesh2_pg.C_2_t10285 or 8871133.g12358.t1 or 9811096.estExt_fgenesh2_pm.C_330052 or 9697880.fgenesh2_kg.28__2305__TRINITY_DN4802_c0_g1_i2 or 9700923.fgenesh2_kg.28__5348__TRINITY_DN2177_c0_g1_i1

17. Octanoyl acyl carrier protein malonyl CoA C acyltransferasedecarboxylating oxoacyl and enoyl reducing d0, EC 1.3.1.9, 2.3.1.86
   NADH + H+ + (2E)-Octenoyl-[acp] → NAD + Octanoyl-ACP  (stroma_0)
   Genes: 8863817.g10684.t1 or 9703289.fgenesh2_kg.28__7714__Contig1370

18. (3R)-3-Hydroxybutanoyl-[acyl-carrier-protein] hydro-lyase, EC 2.3.1.85, 2.3.1.86, 4.2.1.58
   D-3-Hydroxyhexanoyl-[acp] ⇌ H2O + (2E)-Hexenoyl-[acp]  (stroma_0)
   Genes: 9424134.fgenesh2_kg.5__392__TRINITY_DN52769_c0_g1_i4 or 8858367.g21820.t1

19. Hexanoyl acyl carrier protein malonyl CoA C acyltransferasedecarboxylating oxoacyl and enoyl reducing d0, EC 1.3.1.9, 2.3.1.86
   NADH + H+ + (2E)-Hexenoyl-[acp] → NAD + Hexanoyl-ACP  (stroma_0)
   Genes: 9703289.fgenesh2_kg.28__7714__Contig1370 or 8863817.g10684.t1

20. (3R)-3-Hydroxybutanoyl-[acyl-carrier-protein] hydro-lyase, EC 2.3.1.85, 2.3.1.86, 4.2.1.58
   D-3-Hydroxydodecanoyl-[acp] ⇌ H2O + (2E)-Dodecenoyl-[acp]  (stroma_0)
   Genes: 8858367.g21820.t1 or 9424134.fgenesh2_kg.5__392__TRINITY_DN52769_c0_g1_i4

21. Dodecanoyl acyl carrier protein malonyl CoA C acyltransferasedecarboxylating oxoacyl and enoyl reducing d0, EC 1.3.1.9, 2.3.1.86
   NADH + 2 H+ + (2E)-Dodecenoyl-[acp] → NAD + Dodecanoyl-ACP  (stroma_0)
   Genes: 9703289.fgenesh2_kg.28__7714__Contig1370 or 8863817.g10684.t1

22. Dodecanoyl-[acyl-carrier-protein] hydrolase, EC 3.1.2.14, 3.1.2.21
   H2O + Dodecanoyl-ACP → H+ + ddca + ACP  (stroma_0)
   Genes: unknown gene

23. (3R)-3-Hydroxypalmitoyl-[acyl-carrier-protein] hydro-lyase, EC 2.3.1.85, 2.3.1.86, 4.2.1.59
   HMA ⇌ H2O + (2E)-Tetradecenoyl-[acp]  (stroma_0)
   Genes: 9424134.fgenesh2_kg.5__392__TRINITY_DN52769_c0_g1_i4 or 8858367.g21820.t1

24. rxn07579, EC 1.3.1.-, 1.3.1.9
   NADH + H+ + (2E)-Octadecenoyl-[acp] → NAD + Stearoyl-[acyl-carrier protein]  (stroma_0)
   Genes: 8863817.g10684.t1 or 9703289.fgenesh2_kg.28__7714__Contig1370

25. rxn11700, EC 3.1.2.14
   H2O + Stearoyl-[acyl-carrier protein] → H+ + ocdca + ACP  (stroma_0)
   Genes: 8861519.g18662.t1

Genes: 8871006.g12231.t1, 8871043.g12268.t1, 8868506.g11337.t1, 8775769.MIX26822_1367_39, 9447625.fgenesh2_kg.6__5050__TRINITY_DN67860_c1_g2_i1, 9811467.estExt_fgenesh2_pm.C_contig_380024, 8859905.g14237.t1, 9600498.fgenesh2_kg.18__6242__TRINITY_DN66723_c0_g1_i2, 1193900.estExt_Genewise1.C_10_t20254, 4998025.gm4.51047_g, 9807071.estExt_fgenesh2_pm.C_70095, 9686947.fgenesh2_kg.27__3119__TRINITY_DN61733_c0_g1_i29, 9810170.estExt_fgenesh2_pm.C_260153, 9812995.estExt_fgenesh2_pg.C_2_t10285, 8871133.g12358.t1, 9811096.estExt_fgenesh2_pm.C_330052, 9697880.fgenesh2_kg.28__2305__TRINITY_DN4802_c0_g1_i2, 9700923.fgenesh2_kg.28__5348__TRINITY_DN2177_c0_g1_i1, 9703289.fgenesh2_kg.28__7714__Contig1370, 8863817.g10684.t1, 9424134.fgenesh2_kg.5__392__TRINITY_DN52769_c0_g1_i4, 8858367.g21820.t1, 9389365.fgenesh2_kg.3__1269__TRINITY_DN33180_c0_g1_i4, 8863059.g342.t1, 9810672.estExt_fgenesh2_pm.C_280214, 9746264.fgenesh2_kg.34__3871__TRINITY_DN3240_c0_g1_i1, 9819297.estExt_fgenesh2_pg.C_140228, 8871306.g17093.t1, 9513255.fgenesh2_kg.11__164__Contig9909, 9398659.fgenesh2_kg.3__10563__TRINITY_DN1106_c0_g1_i1, 5047354.estExt_Genemark4.C_12_t20070, 8861519.g18662.t1

Subsystem: Fatty acid biosynthesis